One subsystem of KBase model GCF_001456215.1, a genome-scale metabolic model of Staphylococcus aureus: 35 reactions and 48 genes.
The model file names no subsystems; reactions are grouped by the subsystem or pathway that their identifiers have in BiGG, VMH, KEGG or MetaCyc, so a group may be only a fragment of its pathway.

1. Urea transport via facilitate diffusion
   Urea [extracellular space] ⇌ Urea [cytosol]
   Genes: NI36_RS11235

2. D-glucosamine transport via PEP:Pyr PTS
   Phosphoenolpyruvate [cytosol] + GLUM [extracellular space] ⇌ Pyruvate [cytosol] + D-Glucosamine phosphate [cytosol]
   Genes: NI36_RS05190

3. D-fructose transport via PEP:Pyr PTS
   Phosphoenolpyruvate [cytosol] + D-Fructose [extracellular space] ⇌ Pyruvate [cytosol] + D-fructose-1-phosphate [cytosol]
   Genes: NI36_RS03510 and NI36_RS05190

4. mannitol transport via PEP:Pyr PTS
   Phosphoenolpyruvate [cytosol] + D-Mannitol [extracellular space] ⇌ Pyruvate [cytosol] + D-mannitol-1-phosphate [cytosol]
   Genes: NI36_RS10560 and NI36_RS05190 and NI36_RS10570

5. maltose transport via PEP:Pyr PTS
   Phosphoenolpyruvate [cytosol] + Maltose [extracellular space] ⇌ Pyruvate [cytosol] + maltose-6-phosphate [cytosol]
   Genes: NI36_RS01105 and NI36_RS05190

6. sucrose transport via PEP:Pyr PTS
   Phosphoenolpyruvate [cytosol] + Sucrose [extracellular space] ⇌ Pyruvate [cytosol] + 6-Phosphosucrose [cytosol]
   Genes: NI36_RS05190 and NI36_RS11735

7. Galactitol transport via PEP:Pyr PTS
   Phosphoenolpyruvate [cytosol] + Dulcose [extracellular space] ⇌ Pyruvate [cytosol] + Galactitol 1-phosphate [cytosol]
   Genes: NI36_RS01135 and NI36_RS05190 and NI36_RS01125 and NI36_RS01130

8. N-Acetyl-D-glucosamine transport via PEP:Pyr PTS
   Phosphoenolpyruvate [cytosol] + N-Acetyl-D-glucosamine [extracellular space] ⇌ Pyruvate [cytosol] + N-Acetyl-D-glucosamine 6-phosphate [cytosol]
   Genes: NI36_RS09215 and NI36_RS05190 and NI36_RS01225

9. arbutin transport via PEP:Pyr PTS
   Phosphoenolpyruvate [cytosol] + Ursin [extracellular space] ⇌ Pyruvate [cytosol] + Arbutin-6P [cytosol]
   Genes: NI36_RS05190

10. D-sorbitol transport via PEP:Pyr PTS
   Phosphoenolpyruvate [cytosol] + Sorbitol [extracellular space] ⇌ Pyruvate [cytosol] + Sorbitol 6-phosphate [cytosol]
   Genes: NI36_RS05190

11. D-mannose transport via PEP:Pyr PTS
   Phosphoenolpyruvate [cytosol] + D-Mannose [extracellular space] ⇌ Pyruvate [cytosol] + D-mannose-6-phosphate [cytosol]
   Genes: NI36_RS05190 and NI36_RS13220

12. D-glucose transport via PEP:Pyr PTS
   D-Glucose [extracellular space] + Phosphoenolpyruvate [cytosol] ⇌ Pyruvate [cytosol] + D-glucose-6-phosphate [cytosol]
   Genes: (NI36_RS00865 and NI36_RS07005 and NI36_RS12625) or (NI36_RS00865 and NI36_RS05190 and NI36_RS07005 and NI36_RS12625) or NI36_RS01105

13. trehalose transport via PEP:Pyr PTS
   Phosphoenolpyruvate [cytosol] + TRHL [extracellular space] ⇌ Pyruvate [cytosol] + Trehalose 6-phosphate [cytosol]
   Genes: NI36_RS05190 and NI36_RS02225

14. Na+/glutamate symport
   L-Glutamate [extracellular space] + Na+ [extracellular space] ⇌ L-Glutamate [cytosol] + Na+ [cytosol]
   Genes: NI36_RS11535

15. D-gluconate transport via proton symport, reversible
   H+ [extracellular space] + GLCN [extracellular space] ⇌ H+ [cytosol] + GLCN [cytosol]
   Genes: NI36_RS12410

16. arginine/ornithine antiporter
   L-Arginine [extracellular space] + Ornithine [cytosol] ⇌ L-Arginine [cytosol] + Ornithine [extracellular space]
   Genes: NI36_RS05645 and NI36_RS13175

17. nonpolar-amino-acid-transporting ATPase, EC 3.6.3.22
   H2O [cytosol] + ATP [cytosol] + L-Methionine [extracellular space] → ADP [cytosol] + Phosphate [cytosol] + L-Methionine [cytosol] + H+ [cytosol]
   Genes: NI36_RS04140 and NI36_RS02170 and NI36_RS04135 and NI36_RS02165

18. choline transport via ABC system
   H2O [cytosol] + ATP [cytosol] + Choline [extracellular space] → ADP [cytosol] + Phosphate [cytosol] + H+ [cytosol] + Choline [cytosol]
   Genes: (NI36_RS12125 and NI36_RS12115 and NI36_RS12110 and NI36_RS12120) or NI36_RS03635

19. spermidine transport via ABC system, EC 3.6.3.31
   H2O [cytosol] + ATP [cytosol] + Spermidine [extracellular space] → ADP [cytosol] + Phosphate [cytosol] + H+ [cytosol] + Spermidine [cytosol]
   Genes: NI36_RS05270 and NI36_RS05280 and NI36_RS05285 and NI36_RS05275

20. D-methionine transport via ABC system, EC 7.4.2.j
   H2O [cytosol] + ATP [cytosol] + D-Methionine [extracellular space] → ADP [cytosol] + Phosphate [cytosol] + H+ [cytosol] + D-Methionine [cytosol]
   Genes: NI36_RS04140 and NI36_RS02170 and NI36_RS04135 and NI36_RS02165

21. putrescine transport via ABC system, EC 3.6.3.31
   H2O [cytosol] + ATP [cytosol] + Putrescine [extracellular space] → ADP [cytosol] + Phosphate [cytosol] + H+ [cytosol] + Putrescine [cytosol]
   Genes: NI36_RS05285 and NI36_RS05280 and NI36_RS05270 and NI36_RS05275

22. ATP phosphohydrolase (polar-amino-acid-importing), EC 3.6.3.21
   H2O [cytosol] + ATP [cytosol] + L-Cysteine [extracellular space] → ADP [cytosol] + Phosphate [cytosol] + H+ [cytosol] + L-Cysteine [cytosol]
   Genes: NI36_RS11915

23. L-arabinose transport via ABC system
   H2O [cytosol] + ATP [cytosol] + L-Arabinose [extracellular space] → ADP [cytosol] + Phosphate [cytosol] + H+ [cytosol] + L-Arabinose [cytosol]
   Genes: NI36_RS00945

24. ATP phosphohydrolase (disaccharide-importing), EC 3.6.3.18
   H2O [cytosol] + ATP [cytosol] + Amylotriose [extracellular space] → ADP [cytosol] + Phosphate [cytosol] + H+ [cytosol] + Amylotriose [cytosol]
   Genes: NI36_RS00955 and NI36_RS00945 and NI36_RS00960 and NI36_RS00950

25. Maltose-ABC transport, EC 3.6.3.18, 3.6.3.19, 3.A.1.1.-
   H2O [cytosol] + ATP [cytosol] + Maltose [extracellular space] → ADP [cytosol] + Phosphate [cytosol] + H+ [cytosol] + Maltose [cytosol]
   Genes: NI36_RS00945 or NI36_RS00945 or (NI36_RS00955 and NI36_RS00960 and NI36_RS00950)

26. Glycine betaine transport via ABC system, EC 3.A.1.12.-
   H2O [cytosol] + ATP [cytosol] + BET [extracellular space] → ADP [cytosol] + Phosphate [cytosol] + H+ [cytosol] + BET [cytosol]
   Genes: NI36_RS03630 or NI36_RS03630

27. formate transport in via proton symport
   Formate [extracellular space] + H+ [extracellular space] ⇌ Formate [cytosol] + H+ [cytosol]
   Genes: NI36_RS11855 and NI36_RS01430

28. manganese transport in via proton symport, EC 2.A.55.-.-
   Mn2+ [extracellular space] + H+ [extracellular space] → Mn2+ [cytosol] + H+ [cytosol]
   Genes: NI36_RS05300

29. Carnitine-ABC transport
   H2O [cytosol] + ATP [cytosol] + Carnitine [extracellular space] → ADP [cytosol] + Phosphate [cytosol] + H+ [cytosol] + Carnitine [cytosol]
   Genes: NI36_RS12125 and NI36_RS12115 and NI36_RS12110 and NI36_RS12120

30. monosaccharide-transporting ATPase, EC 3.6.3.17
   H2O [cytosol] + ATP [cytosol] + D-Ribose [extracellular space] → ADP [cytosol] + Phosphate [cytosol] + H+ [cytosol] + D-Ribose [cytosol]
   Genes: NI36_RS01250 or NI36_RS01255

31. Crotono-betaine ABC transport
   H2O [cytosol] + ATP [cytosol] + crotonobetaine [extracellular space] → ADP [cytosol] + Phosphate [cytosol] + H+ [cytosol] + crotonobetaine [cytosol]
   Genes: NI36_RS03630

32. maltohexaose transport via ABC system
   H2O [cytosol] + ATP [cytosol] + Maltohexaose [extracellular space] → ADP [cytosol] + Phosphate [cytosol] + H+ [cytosol] + Maltohexaose [cytosol]
   Genes: NI36_RS00955 or NI36_RS00960 or NI36_RS00945 or NI36_RS00950

33. ATP phosphohydrolase (polar-amino-acid-importing), EC 3.6.3.21, 7.4.2.1
   H2O [cytosol] + ATP [cytosol] + L-Glutamine [extracellular space] → ADP [cytosol] + Phosphate [cytosol] + L-Glutamine [cytosol] + H+ [cytosol]
   Genes: NI36_RS09880

34. thiamine transport via ABC system, EC 7.6.2.p
   H2O [cytosol] + ATP [cytosol] + Thiamin [extracellular space] → ADP [cytosol] + Phosphate [cytosol] + H+ [cytosol] + Thiamin [cytosol]
   Genes: NI36_RS05150 and NI36_RS05155

35. D-Glucose-ABC transport, EC 7.5.2.-
   H2O [cytosol] + ATP [cytosol] + D-Glucose [extracellular space] → ADP [cytosol] + Phosphate [cytosol] + D-Glucose [cytosol] + H+ [cytosol]
   Genes: NI36_RS00945

Genes: NI36_RS11235, NI36_RS05190, NI36_RS03510, NI36_RS11535, NI36_RS10560, NI36_RS10570, NI36_RS12410, NI36_RS05645, NI36_RS13175, NI36_RS01105, NI36_RS04140, NI36_RS02170, NI36_RS04135, NI36_RS02165, NI36_RS12125, NI36_RS12115, NI36_RS12110, NI36_RS12120, NI36_RS03635, NI36_RS11735, NI36_RS01135, NI36_RS01125, NI36_RS01130, NI36_RS05270, NI36_RS05280, NI36_RS05285, NI36_RS05275, NI36_RS09215, NI36_RS01225, NI36_RS11915, NI36_RS00945, NI36_RS00955, NI36_RS00960, NI36_RS00950, NI36_RS13220, NI36_RS03630, NI36_RS11855, NI36_RS01430, NI36_RS05300, NI36_RS00865, NI36_RS07005, NI36_RS12625, NI36_RS02225, NI36_RS01250, NI36_RS01255, NI36_RS09880, NI36_RS05150, NI36_RS05155

Subsystem: Transport, Inner Membrane